Organism: Homo sapiens
Category: Metabolite Pathway / Metabolic

Description:
A triglyceride (TG, triacylglycerol, TAG, or triacylglyceride) is an ester derived from glycerol and three fatty acids. Triglycerides are the main constituents of body fat in humans and other animals, as well as vegetable fat. They are also present in the blood to enable the bidirectional transference of adipose fat and blood glucose from the liver, and are a major component of human skin oils. (Wikipedia) De novo biosynthesis of triglycerides is also known as the phosphatidic acid pathway, and it is mainly associated with the liver and adipose tissue. All membrane-localized enzymes are coloured dark green in the image. First, dihydroxyacetone phosphate (or glycerone phosphate) from glycolysis is used by the cytosolic enzyme glycerol-3-phosphate dehydrogenase [NAD(+)] to synthesize sn-glycerol 3-phosphate. Second, the mitochondrial outer membrane enzyme glycerol-3-phosphate acyltransferase esterifies an acyl-group to the sn-1 position of sn-glycerol 3-phosphate to form 1-acyl-sn-glycerol 3-phosphate (lysophosphatidic acid or LPA). The next three steps are localized to the endoplasmic reticulum membrane. The enzyme 1-acyl-sn-glycerol-3-phosphate acyltransferase converts LPA into phosphatidic acid (1,2-diacyl-sn-glycerol 3-phosphate) by esterifying an acyl-group to the sn-2 position of the glycerol backbone. Next, magnesium-dependent phosphatidate phosphatase catalyzes the conversion of phosphatidic acid into diacylglycerol. Last, the enzyme diacylglycerol O-acyltransferase synthesizes triacylglycerol from diacylglycerol and a fatty acyl-CoA.

Proteins:
Glycerol-3-phosphate acyltransferase 1, mitochondrial (GPAM, Q9HCL2); Glycerol-3-phosphate dehydrogenase [NAD(+)], cytoplasmic (GPD1, P21695); 1-acyl-sn-glycerol-3-phosphate acyltransferase alpha (AGPAT1, Q99943); Diacylglycerol O-acyltransferase 1 (DGAT1, O75907); Phosphatidate phosphatase LPIN1 (LPIN1, Q14693)

Metabolites:
Coenzyme A; DG(15:0/20:1(11Z)/0:0); Dihydroxyacetone phosphate; Glycerol 3-phosphate; Gondoyl-CoA; Hydrogen Ion; LPA(15:0/0:0); Linoleoyl-CoA; NAD; NADH; PA(15:0/20:1(11Z)); Pentadecanoyl-CoA; Phosphate; TG(15:0/20:1(11Z)/18:2(9Z,12Z)); Water

Reactions and transport:
1. NADH + Dihydroxyacetone phosphate + Hydrogen Ion => NAD + Glycerol 3-phosphate; catalyst: Glycerol-3-phosphate dehydrogenase [NAD(+)], cytoplasmic (GPD1)
2. Pentadecanoyl-CoA + Glycerol 3-phosphate => Coenzyme A + LPA(15:0/0:0); catalyst: Glycerol-3-phosphate acyltransferase 1, mitochondrial (GPAM)
3. Gondoyl-CoA + LPA(15:0/0:0) => Coenzyme A + PA(15:0/20:1(11Z)); catalyst: 1-acyl-sn-glycerol-3-phosphate acyltransferase alpha (AGPAT1)
4. Water + PA(15:0/20:1(11Z)) => DG(15:0/20:1(11Z)/0:0) + Phosphate; catalyst: Phosphatidate phosphatase LPIN1 (LPIN1)
5. Linoleoyl-CoA + DG(15:0/20:1(11Z)/0:0) => Coenzyme A + TG(15:0/20:1(11Z)/18:2(9Z,12Z)); catalyst: Diacylglycerol O-acyltransferase 1 (DGAT1)

Linked pathways:
Glycolysis via Dihydroxyacetone phosphate

References:
PMID 18238778, PMID 21873652, PMID 16214399, PMID 8944226, PMID 24549054, PMID 7772607, PMID 14702039, PMID 17974005

Pathway: De Novo Triacylglycerol Biosynthesis TG(15:0/20:1(11Z)/18:2(9Z,12Z)) (SMP0017214, PW018089)